Cholesterol metabolism in Barnesiella intestinihominis YIT 11860
Subsystem of AGORA2 Barnesiella intestinihominis YIT 11860, a genome-scale metabolic model of Barnesiella intestinihominis YIT 11860, version 2.01. It holds 3 reactions and 2 genes.

1. Dimethylallyltranstransferase, EC 2.5.1.1
   Dimethylallyl diphosphate + Isopentenyl diphosphate => Geranyl diphosphate + Diphosphate  (cytosol)
   Genes: unknown gene and g.27473.CDS.2261 and unknown genes

2. Geranyltranstransferase, EC 2.5.1.10
   Geranyl diphosphate + Isopentenyl diphosphate => Farnesyl diphosphate + Diphosphate  (cytosol)
   Genes: unknown gene and g.27473.CDS.2261 and unknown genes

3. Farnesyltranstransferase (Trans, Trans, Cis-Geranylgeranyl Diphosphate-Generating), EC 2.5.1.-
   Farnesyl diphosphate + Isopentenyl diphosphate => Diphosphate + trans,trans,cis-Geranylgeranyl diphosphate  (cytosol)
   Genes: g.27473.CDS.2804

Genes: g.27473.CDS.2261, g.27473.CDS.2804